bin5.mdl (vicru93/Community-scale-metabolic-modelling-in-AD): Transport
Organism: an organism or community that the file does not name
32 reactions and 49 genes.
The model file names no subsystems; reactions are grouped by the subsystem or pathway that their identifiers have in BiGG, VMH, KEGG or MetaCyc, so a group may be only a fragment of its pathway.

1. Lead (Pb+2) ABC transporter (rxn10344_c0)
   H2O [cytosol] + ATP [cytosol] + Pb [cytosol] => ADP [cytosol] + Phosphate [cytosol] + H+ [cytosol] + Pb [extracellular space]
   Genes: bin5.fa_assembly.RAST.CDS.672

2. Cadmium-translocating P-type ATPase (rxn05516_c0), EC 3.6.3.3, 3.6.3.46
   H2O [cytosol] + ATP [cytosol] + Cd2+ [cytosol] => ADP [cytosol] + Phosphate [cytosol] + H+ [cytosol] + Cd2+ [extracellular space]
   Genes: bin5.fa_assembly.RAST.CDS.672

3. ATP phosphohydrolase (glycerol-3-phosphate-importing) (rxn05158_c0), EC 3.6.3.20
   H2O [cytosol] + ATP [cytosol] + Glycerol-3-phosphate [extracellular space] => ADP [cytosol] + Phosphate [cytosol] + H+ [cytosol] + Glycerol-3-phosphate [cytosol]
   Genes: bin5.fa_assembly.RAST.CDS.218_mRNA and bin5.fa_assembly.RAST.CDS.218

4. Copper transport via ABC system (rxn10481_c0)
   H2O [cytosol] + ATP [cytosol] + Cu2+ [extracellular space] => ADP [cytosol] + Phosphate [cytosol] + Cu2+ [cytosol] + H+ [cytosol]
   Genes: bin5.fa_assembly.RAST.CDS.672

5. chromate transport out via proton antiport (rxn05526_c0), EC 2.A.51.-.-
   H+ [extracellular space] + chromate [cytosol] <=> H+ [cytosol] + chromate [extracellular space]
   Genes: bin5.fa_assembly.RAST.CDS.855_mRNA and bin5.fa_assembly.RAST.CDS.855 and bin5.fa_assembly.RAST.CDS.854 and bin5.fa_assembly.RAST.CDS.854_mRNA

6. phosphate-transporting ATPase (rxn05145_c0), EC 3.6.3.27, 7.3.2.1
   H2O [cytosol] + ATP [cytosol] + Phosphate [extracellular space] => ADP [cytosol] + 2 Phosphate [cytosol] + H+ [cytosol]
   Genes: bin5.fa_assembly.RAST.CDS.559_mRNA and bin5.fa_assembly.RAST.CDS.559

7. spermidine transport via ABC system (rxn05175_c0), EC 3.6.3.31
   H2O [cytosol] + ATP [cytosol] + Spermidine [extracellular space] => ADP [cytosol] + Phosphate [cytosol] + H+ [cytosol] + Spermidine [cytosol]
   Genes: bin5.fa_assembly.RAST.CDS.1071 and bin5.fa_assembly.RAST.CDS.1068 and bin5.fa_assembly.RAST.CDS.1069 and bin5.fa_assembly.RAST.CDS.1070_mRNA and bin5.fa_assembly.RAST.CDS.1070 and bin5.fa_assembly.RAST.CDS.1071_mRNA and bin5.fa_assembly.RAST.CDS.1068_mRNA and bin5.fa_assembly.RAST.CDS.1069_mRNA

8. Gly-Cys ABC transporters (rxn12848_c0), EC 3.A.1.5.-
   H2O [cytosol] + ATP [cytosol] + Gly-Cys [extracellular space] => ADP [cytosol] + Phosphate [cytosol] + H+ [cytosol] + Gly-Cys [cytosol]
   Genes: bin5.fa_assembly.RAST.CDS.142 and bin5.fa_assembly.RAST.CDS.141

9. putrescine transport via ABC system (rxn05163_c0), EC 3.6.3.31
   H2O [cytosol] + ATP [cytosol] + Putrescine [extracellular space] => ADP [cytosol] + Phosphate [cytosol] + H+ [cytosol] + Putrescine [cytosol]
   Genes: bin5.fa_assembly.RAST.CDS.1071 and bin5.fa_assembly.RAST.CDS.1068 and bin5.fa_assembly.RAST.CDS.1069 and bin5.fa_assembly.RAST.CDS.1070_mRNA and bin5.fa_assembly.RAST.CDS.1070 and bin5.fa_assembly.RAST.CDS.1071_mRNA and bin5.fa_assembly.RAST.CDS.1068_mRNA and bin5.fa_assembly.RAST.CDS.1069_mRNA

10. Maltose-ABC transport (rxn05170_c0), EC 3.6.3.18, 3.6.3.19
   H2O [cytosol] + ATP [cytosol] + Maltose [extracellular space] => ADP [cytosol] + Phosphate [cytosol] + H+ [cytosol] + Maltose [cytosol]
   Genes: (bin5.fa_assembly.RAST.CDS.1134 and bin5.fa_assembly.RAST.CDS.1134_mRNA) or (bin5.fa_assembly.RAST.CDS.571 and bin5.fa_assembly.RAST.CDS.1133_mRNA and bin5.fa_assembly.RAST.CDS.570 and bin5.fa_assembly.RAST.CDS.1132_mRNA and bin5.fa_assembly.RAST.CDS.1132 and bin5.fa_assembly.RAST.CDS.570_mRNA and bin5.fa_assembly.RAST.CDS.571_mRNA and bin5.fa_assembly.RAST.CDS.1133) or (bin5.fa_assembly.RAST.CDS.304 and bin5.fa_assembly.RAST.CDS.266_mRNA and bin5.fa_assembly.RAST.CDS.33_mRNA and bin5.fa_assembly.RAST.CDS.304_mRNA and bin5.fa_assembly.RAST.CDS.250_mRNA and bin5.fa_assembly.RAST.CDS.251 and bin5.fa_assembly.RAST.CDS.250 and bin5.fa_assembly.RAST.CDS.265 and bin5.fa_assembly.RAST.CDS.33 and bin5.fa_assembly.RAST.CDS.265_mRNA and bin5.fa_assembly.RAST.CDS.251_mRNA and bin5.fa_assembly.RAST.CDS.266)

11. phosphonate-transporting ATPase (rxn13892_c0), EC 3.6.3.28, 7.3.2.2
   H2O [cytosol] + ATP [cytosol] + Phosphonate [extracellular space] => ADP [cytosol] + Phosphate [cytosol] + H+ [cytosol] + Phosphonate [cytosol]
   Genes: bin5.fa_assembly.RAST.CDS.568_mRNA and bin5.fa_assembly.RAST.CDS.567 and bin5.fa_assembly.RAST.CDS.567_mRNA and bin5.fa_assembly.RAST.CDS.568

12. phosphate transport in/out via three Na+ symporter (rxn05313_c0), EC 2.A.58.-.-
   Phosphate [extracellular space] + 3 Na+ [extracellular space] => Phosphate [cytosol] + 3 Na+ [cytosol]
   Genes: bin5.fa_assembly.RAST.CDS.199_mRNA and bin5.fa_assembly.RAST.CDS.199

13. Tetrathionate transport in via proton symport (rxn05730_c0)
   H+ [extracellular space] + Tetrathionate [extracellular space] <=> H+ [cytosol] + Tetrathionate [cytosol]

14. TrnRxn_cpd03662 (rxn39175_c0)
   n-Butanol [cytosol] <=> n-Butanol [extracellular space]

15. hydrogen transport via diffusion (extracellular to periplasm) (rxn08691_c0)
   H2 [cytosol] <=> H2 [extracellular space]

16. D-lactate transport via proton symport (periplasm) (rxn08350_c0)
   H+ [extracellular space] + D-Lactate [extracellular space] <=> H+ [cytosol] + D-Lactate [cytosol]

17. Transport of dicarboxylates, extracellular (rxn05561_c0), EC 2.A.56.-.-
   Fumarate [cytosol] + H+ [cytosol] => H+ [extracellular space] + Fumarate [extracellular space]

18. 4-Hydroxybenzoate transport via proton symport (rxn12549_c0)
   H+ [extracellular space] + 4-Hydroxybenzoate [extracellular space] => 4-Hydroxybenzoate [cytosol] + H+ [cytosol]

19. AMP transport in/out via proton symport (rxn05497_c0)
   AMP [extracellular space] + H+ [extracellular space] => AMP [cytosol] + H+ [cytosol]

20. Glutathione transport via proton symport (rxn12539_c0)
   GSH [extracellular space] + H+ [extracellular space] => GSH [cytosol] + H+ [cytosol]

21. citrate transport in via Co complex (rxn05522_c0)
   H+ [extracellular space] + Citrate [extracellular space] + Co2+ [extracellular space] => H+ [cytosol] + Citrate [cytosol] + Co2+ [cytosol]

22. nonpolar-amino-acid-transporting ATPase (rxn05219_c0), EC 3.6.3.22
   H2O [cytosol] + ATP [cytosol] + L-Methionine [extracellular space] => ADP [cytosol] + Phosphate [cytosol] + L-Methionine [cytosol] + H+ [cytosol]

23. riboflavin transport in via proton symport (rxn05645_c0)
   H+ [extracellular space] + Riboflavin [extracellular space] => H+ [cytosol] + Riboflavin [cytosol]

24. chorismate transport in/out via proton symport (rxn05519_c0)
   H+ [extracellular space] + Chorismate [extracellular space] => H+ [cytosol] + Chorismate [cytosol]

25. manganese transport in via proton symport (rxn05618_c0), EC 2.A.55.-.-
   Mn2+ [extracellular space] + H+ [extracellular space] => Mn2+ [cytosol] + H+ [cytosol]

26. isocitrate transport in via Mg complex (rxn05589_c0)
   H+ [extracellular space] + Mg [extracellular space] + Isocitrate [extracellular space] => H+ [cytosol] + Mg [cytosol] + Isocitrate [cytosol]

27. sulfate transport in via proton symport (rxn05651_c0), EC 2.A.53.-.-
   Sulfate [extracellular space] + H+ [extracellular space] => Sulfate [cytosol] + H+ [cytosol]

28. citrate-Ca2+:H+ symporter (rxn05213_c0)
   Ca2+ [extracellular space] + H+ [extracellular space] + Citrate [extracellular space] => Ca2+ [cytosol] + H+ [cytosol] + Citrate [cytosol]

29. folate transport via proton simport (rxn05255_c0)
   H+ [extracellular space] + Folate [extracellular space] => H+ [cytosol] + Folate [cytosol]

30. ATP phosphohydrolase (polar-amino-acid-importing) (rxn05155_c0), EC 7.4.2.1, 3.6.3.21
   H2O [cytosol] + ATP [cytosol] + L-Glutamine [extracellular space] => ADP [cytosol] + Phosphate [cytosol] + L-Glutamine [cytosol] + H+ [cytosol]

31. Zn2+:proton symport (rxn43657_c0)
   Zn2+ [extracellular space] + H+ [extracellular space] <=> Zn2+ [cytosol] + H+ [cytosol]
   Genes: bin5.fa_assembly.RAST.CDS.495_mRNA and bin5.fa_assembly.RAST.CDS.495

32. ZN2t4 (rxn05315_c0)
   Zn2+ [cytosol] + H+ [extracellular space] + K+ [extracellular space] => Zn2+ [extracellular space] + H+ [cytosol] + K+ [cytosol]

Genes: bin5.fa_assembly.RAST.CDS.672, bin5.fa_assembly.RAST.CDS.218_mRNA, bin5.fa_assembly.RAST.CDS.218, bin5.fa_assembly.RAST.CDS.855_mRNA, bin5.fa_assembly.RAST.CDS.855, bin5.fa_assembly.RAST.CDS.854, bin5.fa_assembly.RAST.CDS.854_mRNA, bin5.fa_assembly.RAST.CDS.559_mRNA, bin5.fa_assembly.RAST.CDS.559, bin5.fa_assembly.RAST.CDS.1071, bin5.fa_assembly.RAST.CDS.1068, bin5.fa_assembly.RAST.CDS.1069, bin5.fa_assembly.RAST.CDS.1070_mRNA, bin5.fa_assembly.RAST.CDS.1070, bin5.fa_assembly.RAST.CDS.1071_mRNA, bin5.fa_assembly.RAST.CDS.1068_mRNA, bin5.fa_assembly.RAST.CDS.1069_mRNA, bin5.fa_assembly.RAST.CDS.142, bin5.fa_assembly.RAST.CDS.141, bin5.fa_assembly.RAST.CDS.1134, bin5.fa_assembly.RAST.CDS.1134_mRNA, bin5.fa_assembly.RAST.CDS.571, bin5.fa_assembly.RAST.CDS.1133_mRNA, bin5.fa_assembly.RAST.CDS.570, bin5.fa_assembly.RAST.CDS.1132_mRNA, bin5.fa_assembly.RAST.CDS.1132, bin5.fa_assembly.RAST.CDS.570_mRNA, bin5.fa_assembly.RAST.CDS.571_mRNA, bin5.fa_assembly.RAST.CDS.1133, bin5.fa_assembly.RAST.CDS.304, bin5.fa_assembly.RAST.CDS.266_mRNA, bin5.fa_assembly.RAST.CDS.33_mRNA, bin5.fa_assembly.RAST.CDS.304_mRNA, bin5.fa_assembly.RAST.CDS.250_mRNA, bin5.fa_assembly.RAST.CDS.251, bin5.fa_assembly.RAST.CDS.250, bin5.fa_assembly.RAST.CDS.265, bin5.fa_assembly.RAST.CDS.33, bin5.fa_assembly.RAST.CDS.265_mRNA, bin5.fa_assembly.RAST.CDS.251_mRNA, bin5.fa_assembly.RAST.CDS.266, bin5.fa_assembly.RAST.CDS.568_mRNA, bin5.fa_assembly.RAST.CDS.567, bin5.fa_assembly.RAST.CDS.567_mRNA, bin5.fa_assembly.RAST.CDS.568, bin5.fa_assembly.RAST.CDS.199_mRNA, bin5.fa_assembly.RAST.CDS.199, bin5.fa_assembly.RAST.CDS.495_mRNA, bin5.fa_assembly.RAST.CDS.495